Tryptophan metabolism in Francisella tularensis subsp. tularensis WY96-3418
Subsystem of 418136.12 (emmamglass/Bacterial_Pathogens_GENRE_Database), a genome-scale metabolic model of Francisella tularensis subsp. tularensis WY96-3418. It holds 7 reactions and 8 genes.
The model file names no subsystems; reactions are grouped by the subsystem or pathway that their identifiers have in BiGG, VMH, KEGG or MetaCyc, so a group may be only a fragment of its pathway.
Gene identifiers with a prefix, such as ftw:FTW_1518, appear to be sequence matches in KEGG and can belong to other species.

reaction | equation | compartment | EC | gene rule | PMID
Hydorogen-peroxide:hydrogen-peroxide oxidoreductase | 2 3-Hydroxyanthranilate + 4 O2 -> 2 O2- + Cinnavalininate + 2 H2O2 + 2 H+ | cytosol | 1.11.1.21, 1.11.1.6 | ftw:FTW_1518 | -
Indole Acetamide Hydrolase | Indole-3-acetamide + H2O -> Indoleacetate + NH3 | cytosol | 3.5.1.4 | lagg:B0E33_10030 or vei:Veis_0353 | -
Indole-3-acetaldehyde:NAD+ oxidoreductase | H2O + NAD + Indoleacetaldehyde <-> NADH + 2 H+ + Indoleacetate | cytosol | 1.2.1.3 | ftw:FTW_0988 | -
2-Aminomuconate Aminohydrolase | o-Aminomuconate + H2O -> 4-Oxalocrotonate + NH3 | cytosol | 3.5.99.5 | mmai:sS8_3505 | -
Indolepyruvate Decarboxylase | Indolepyruvate + H+ <-> Indoleacetaldehyde + CO2 | cytosol | 4.1.1.43, 4.1.1.74 | ftw:FTW_1982 or fph:Fphi_1598 | -
2-Oxoadipate Dehydrogenase Complex | NAD + CoA + 2-Oxoadipate <-> NADH + CO2 + Glutaryl-CoA | cytosol | 1.2.4.2, 1.8.1.4, 2.3.1.61 | ftw:FTW_0152 | -
5-Hydroxyindoleacetaldehyde:NAD+ oxidoreductase | 5-Hydroxyindoleacetaldehyde + H2O + NAD <-> 5-Hydroxyindoleacetate + NADH + 2 H+ | cytosol | 1.2.1.3 | ftw:FTW_0988 | -